One subsystem of AGORA 1.03 Campylobacter jejuni jejuni NCTC 11168, a genome-scale metabolic model of Campylobacter jejuni jejuni NCTC 11168: 15 reactions and 13 genes.

- acetate + ATP + Coenzyme A → Acetyl-CoA + AMP + Diphosphate in the cytosol. Acetyl Coenzyme A Synthetase (EC 6.2.1.1), encoded by 192222.29.peg.1504.
- ethanol + Nicotinamide adenine dinucleotide ⇌ acetaldehyde + proton + Nicotinamide adenine dinucleotide - reduced in the cytosol. alcohol dehydrogenase (ethanol) (EC 1.1.1.1, 1.1.1.71), encoded by 192222.29.peg.1515.
- D-Glycerate 2-phosphate ⇌ Water + Phosphoenolpyruvate in the cytosol. Enolase (EC 4.2.1.11), encoded by 192222.29.peg.1637.
- ADP + proton + Phosphoenolpyruvate → ATP + pyruvate in the cytosol. Pyruvate Kinase (EC 2.7.1.40), encoded by 192222.29.peg.380.
- (S)-lactate + Nicotinamide adenine dinucleotide ⇌ proton + Nicotinamide adenine dinucleotide - reduced + pyruvate in the cytosol. L-Lactate Dehydrogenase (EC 1.1.1.27), encoded by 192222.29.peg.1139.
- D-Fructose 1,6-bisphosphate ⇌ Dihydroxyacetone phosphate + Glyceraldehyde 3-phosphate in the cytosol. Fructose-Bisphosphate Aldolase (EC 4.1.2.13), encoded by 192222.29.peg.584.
- Dihydroxyacetone phosphate ⇌ Glyceraldehyde 3-phosphate in the cytosol. Triose-Phosphate Isomerase (EC 5.3.1.1), encoded by 192222.29.peg.1371.
- Glyceraldehyde 3-phosphate + Nicotinamide adenine dinucleotide + hydrogenphosphate ⇌ 3-Phospho-D-glyceroyl phosphate + proton + Nicotinamide adenine dinucleotide - reduced in the cytosol. Glyceraldehyde-3-Phosphate Dehydrogenase (EC 1.2.1.12, 1.2.1.59), encoded by 192222.29.peg.1373.
- 3-Phospho-D-glycerate + ATP ⇌ 3-Phospho-D-glyceroyl phosphate + ADP in the cytosol. Phosphoglycerate Kinase (EC 2.7.2.3), encoded by 192222.29.peg.1372.
- D-Fructose 1,6-bisphosphate + Water → D-Fructose 6-phosphate + hydrogenphosphate in the cytosol. Fructose-Bisphosphatase (EC 3.1.3.11), encoded by 192222.29.peg.822.
- beta-D-glucose 6-phosphate ⇌ D-Fructose 6-phosphate in the cytosol. beta-D-Glucose 6-phosphate ketol-isomerase (EC 5.3.1.9), encoded by 192222.29.peg.1502.
- D-Glucose 6-phosphate ⇌ D-Fructose 6-phosphate in the cytosol. Glucose-6-Phosphate Isomerase (EC 5.3.1.9), encoded by 192222.29.peg.1502.
- D-Glycerate 2-phosphate ⇌ 3-Phospho-D-glycerate in the cytosol. Phosphoglycerate Mutase (EC 5.4.2.1, 5.4.2.11, 5.4.2.12), encoded by 192222.29.peg.421.
- D-Glucose 1-phosphate ⇌ D-Glucose 6-phosphate in the cytosol. Phosphoglucomutase (EC 5.4.2.2, 5.4.2.5, 5.4.2.8), encoded by 192222.29.peg.1377.
- D-Glucose 6-phosphate ⇌ beta-D-glucose 6-phosphate in the cytosol. alpha-D-Glucose 6-phosphate ketol-isomerase (EC 5.1.3.15, 5.3.1.9), encoded by 192222.29.peg.1502.

Subsystem: Glycolysis/gluconeogenesis